AGORA2 Klebsiella pneumoniae subsp pneumoniae KPNIH21: Vitamin A metabolism
Organism: Klebsiella pneumoniae subsp pneumoniae KPNIH21
6 reactions and 20 genes.
Reactions are grouped by the subsystem they have in other AGORA2 strains.

1. Retinol Dehydrogenase (All-Trans), EC 1.1.1.1, 1.1.1.105
   NAD+ + All-trans-Retinol <-> H+ + NADH + All-trans-Retinal  (cytoplasm)
   Genes: WP_002886990.1 or WP_002901714.1 or WP_004151585.1 or KPNIH21_RS25240 or KPNIH21_RS18065 or WP_002901258.1 or KPNIH21_RS19310 or KPNIH21_RS24420 or KPNIH21_RS07055 or KPNIH21_RS22665 or WP_004151427.1 or WP_004151164.1 or WP_002904422.1 or KPNIH21_RS15910
   Rhea 21287; KEGG R02124; MetaNetX MNXR103439

2. Retinal Dehydrogenase, EC 1.2.1.36
   H2O + NAD+ + All-trans-Retinal -> 2 H+ + NADH + all-trans-retinoate  (cytoplasm)
   Genes: KPNIH21_RS19845 or WP_004151587.1
   Rhea 42083; KEGG R02123; MetaNetX MNXR103412

3. Retinol Isomerase (11-Cis), EC 5.2.1.7
   All-trans-Retinol <-> 11-cis-retinol  (cytoplasm)
   Genes: WP_002922909.1
   MetaNetX MNXR104002

4. Long-Chain-Alcohol O-Fatty-Acyltransferase, EC 2.3.1.75, 2.3.1.76, 2.3.1.135
   Palmitoyl-CoA (n-C16:0CoA) + 11-cis-retinol <-> 11-Cis-Retinyl-Palmitate + CoA  (cytoplasm)
   Genes: WP_002913722.1 or KPNIH21_RS26280 or WP_002913196.1
   KEGG R08381

5. Acyl-CoA:retinol O-acyltransferase
   Acyl coenzyme A + All-trans-Retinol <-> Retinyl Ester + CoA + H+  (cytoplasm)
   Genes: WP_002913722.1 or KPNIH21_RS26280 or WP_002913196.1

6. retinal:NAD+ oxidoreductase
   9-cis-Retinal + H2O + NAD+ <-> 9-cis-retinoate + 2 H+ + NADH  (cytoplasm)
   Genes: KPNIH21_RS19845 or WP_004151587.1

Genes: WP_002913722.1, KPNIH21_RS26280, WP_002913196.1, KPNIH21_RS19845, WP_004151587.1, WP_002886990.1, WP_002901714.1, WP_004151585.1, KPNIH21_RS25240, KPNIH21_RS18065, WP_002901258.1, KPNIH21_RS19310, KPNIH21_RS24420, KPNIH21_RS07055, KPNIH21_RS22665, WP_004151427.1, WP_004151164.1, WP_002904422.1, KPNIH21_RS15910, WP_002922909.1